UMP biosynthesis I in an organism that the file does not name
Subsystem of halo_metacycmodel_100 (Halo-GEM), a genome-scale metabolic model of an organism that the file does not name. It holds 6 reactions and 7 genes.

- (S)-dihydroorotate + H2O <=> N-carbamoyl-L-aspartate + H+ in the system. dihydroorotase;dihydrooratase (EC 3.5.2.3), encoded by TD01GL000039 or TD01GL001902.
- carbamoyl phosphate + L-aspartate <=> N-carbamoyl-L-aspartate + H+ + phosphate in the system. aspartate carbamoyltransferase;aspartate transcarbamylase (EC 2.1.3.2), encoded by TD01GL000039.
- 2 ATP + L-glutamine + hydrogencarbonate + H2O => 2 ADP + carbamoyl phosphate + L-glutamate + 2 H+ + phosphate in the system. carbamoyl phosphate synthase;carbamoyl-phosphate synthetase;carbamoyl phosphate synthetase;glutamine-dependent carbamoyl-phosphate synthase;carbamoyl-phosphate synthase (glutamine-hydrolysing) (EC 6.3.5.5), encoded by TD01GL000039 or TD01GL000350 or TD01GL000351.
- (S)-dihydroorotate + ETR-Quinones => ETR-Quinols + orotate in the system. dihydroorotate dehydrogenase (EC 1.3.5.2), encoded by TD01GL001120.
- orotidine 5'-phosphate + diphosphate <=> orotate + 5-phospho-alpha-D-ribose 1-diphosphate in the system. orotate phosphoribosyltransferase (EC 2.4.2.10), encoded by TD01GL003764.
- orotidine 5'-phosphate + H+ => CO2 + UMP in the system. orotidine-5'-phosphate decarboxylase;orotidine 5'-phosphate decarboxylase (EC 4.1.1.23), encoded by TD01GL001254.

Genes: TD01GL000039, TD01GL001902, TD01GL000350, TD01GL000351, TD01GL001120, TD01GL001254, TD01GL003764